AGORA2 Staphylococcus aureus B53639: Glycolysis/gluconeogenesis
Organism: Staphylococcus aureus B53639
33 reactions and 33 genes.

reaction | equation | compartment | EC | gene rule | PMID
6-phospho-beta-glucosidase | H2O + Salicin 6-phosphate -> 2-(Hydroxymethyl)phenol + D-Glucose 6-phosphate | cytosol | 3.2.1.86 | U1E_RS05065 | -
alpha-D-Glucose 6-phosphate ketol-isomerase | D-Glucose 6-phosphate <-> beta-D-glucose 6-phosphate | cytosol | 5.3.1.9 | U1E_RS08385 | -
beta-D-Glucose 6-phosphate ketol-isomerase | beta-D-glucose 6-phosphate <-> D-Fructose 6-phosphate | cytosol | 5.3.1.9 | U1E_RS08385 | -
Phosphofructokinase | ATP + D-Fructose 6-phosphate -> ADP + D-Fructose 1,6-bisphosphate + H+ | cytosol | 2.7.1.11 | 1157036.3.1604_22.peg | -
Fructose-Bisphosphate Aldolase | D-Fructose 1,6-bisphosphate <-> Dihydroxyacetone phosphate + Glyceraldehyde 3-phosphate | cytosol | 4.1.2.13 | 1157036.3.2048_5.peg or 1157036.3.2528_4.peg | -
Triose-Phosphate Isomerase | Dihydroxyacetone phosphate <-> Glyceraldehyde 3-phosphate | cytosol | 5.3.1.1 | 1157036.3.702_45.peg | -
Glyceraldehyde-3-Phosphate Dehydrogenase | Glyceraldehyde 3-phosphate + NAD+ + phosphate <-> 3-Phospho-D-glyceroyl phosphate + H+ + NADH | cytosol | 1.2.1.12, 1.2.1.59 | - | -
Acylphosphatase | 3-Phospho-D-glyceroyl phosphate + H2O -> 3-Phospho-D-glycerate + H+ + phosphate | cytosol | 3.6.1.7 | U1E_RS10570 | -
Phosphoglycerate Kinase | 3-Phospho-D-glycerate + ATP <-> 3-Phospho-D-glyceroyl phosphate + ADP | cytosol | 2.7.2.3 | 1157036.3.701_30.peg | -
D-Glyceraldehyde-3-phosphate:NADP+ oxidoreductase(phosphorylating) | Glyceraldehyde 3-phosphate + NADP+ + phosphate <-> 3-Phospho-D-glyceroyl phosphate + H+ + NADPH | cytosol | 1.2.1.13, 1.2.1.59 | 1157036.3.1593_15.peg or 1157036.3.1856_12.peg | -
Phosphoglycerate Mutase | D-Glycerate 2-phosphate <-> 3-Phospho-D-glycerate | cytosol | 5.4.2.1, 5.4.2.11, 5.4.2.12 | 1157036.3.2340_33.peg or 1157036.3.703_34.peg | -
Fructose-Bisphosphatase | D-Fructose 1,6-bisphosphate + H2O -> D-Fructose 6-phosphate + phosphate | cytosol | 3.1.3.11 | 1157036.3.2435_9.peg | -
Glucose-6-Phosphate Isomerase | D-Glucose 6-phosphate <-> D-Fructose 6-phosphate | cytosol | 5.3.1.9 | 1157036.3.863_27.peg | -
Phosphoglucomutase | D-Glucose 1-phosphate <-> D-Glucose 6-phosphate | cytosol | 5.4.2.2, 5.4.2.5, 5.4.2.8 | - | -
Salicin 6 phosphate glucohydrolase | H2O + Salicin 6-phosphate -> 2-(Hydroxymethyl)phenol + beta-D-glucose 6-phosphate | cytosol | 3.2.1.86 | U1E_RS05065 | -
Arbutin 6-phosphate glucohydrolase | Arbutin 6-phosphate + H2O -> D-Glucose 6-phosphate + Hydroquinone | cytosol | 3.2.1.86 | U1E_RS05065 | -
Arbutin 6-phosphate glucohydrolase | Arbutin 6-phosphate + H2O -> beta-D-glucose 6-phosphate + Hydroquinone | cytosol | 3.2.1.86 | U1E_RS05065 | -
alcohol dehydrogenase (ethanol) | Ethanol + NAD+ <-> Acetaldehyde + H+ + NADH | cytosol | 1.1.1.1, 1.1.1.71 | U1E_RS04485 or U1E_RS06735 | -
Aldehyde Dehydrogenase (Acetaldehyde, NAD) | Acetaldehyde + H2O + NAD+ -> Acetate + 2 H+ + NADH | cytosol | 1.2.1.3, 1.2.1.5 | U1E_RS13395 or U1E_RS14305 | -
Acetyl Coenzyme A Synthetase | Acetate + ATP + CoA -> Acetyl-CoA + AMP + Diphosphate | cytosol | 6.2.1.1 | U1E_RS12150 | -
pyruvate dehydrogenase (dihydrolipoamide) reversible | S-Acetyldihydrolipoamide + CoA <-> Acetyl-CoA + dihydrolipoamide | cytosol | 2.3.1.12 | U1E_RS09030 | -
pyruvate dehydrogenase (dihydrolipoamide dehydrogenase) | dihydrolipoamide + NAD+ -> H+ + lipoamide + NADH | cytosol | 1.8.1.4 | U1E_RS11115 or U1E_RS09035 or U1E_RS06680 | -
Thiamin diphosphate carboxylase | Acetaldehyde + Thiamine diphosphate <-> Hydroxy ethyl Thiamin diphosphate | cytosol | - | U1E_RS04680 | -
aldehyde dehydrogenase D glyceraldehyde NAD | D-Glyceraldehyde + H2O + NAD+ -> D-glycerate + 2 H+ + NADH | cytosol | - | U1E_RS14305 or U1E_RS13395 | -
6-phospho-beta-glucosidase | 6-Phospho-beta-D-glucosyl-(1,4)-D-glucose + H2O -> D-Glucose 6-phosphate + D-glucose | cytosol | 3.2.1.86 | U1E_RS05065 | -
aldose 1-epimerase (glucose), reversible | beta D-glucose <-> D-glucose | cytosol | 5.1.3.3 | U1E_RS15360 | -
Hexokinase (D-Glucose:ATP) | ATP + D-glucose -> ADP + D-Glucose 6-phosphate + H+ | cytosol | 2.7.1.1, 2.7.1.2 | U1E_RS11250 | -
Enolase | D-Glycerate 2-phosphate <-> H2O + Phosphoenolpyruvate | cytosol | 4.2.1.11 | 1157036.3.704_3.peg | -
Pyruvate Kinase | ADP + H+ + Phosphoenolpyruvate -> ATP + Pyruvate | cytosol | 2.7.1.40 | 1157036.3.1603_36.peg | -
L-Lactate Dehydrogenase | L-lactate + NAD+ <-> H+ + NADH + Pyruvate | cytosol | 1.1.1.27 | U1E_RS16650 or U1E_RS04940 | -
fructose-1-phosphate kinase | ATP + D-Fructose 1-phosphate -> ADP + D-Fructose 1,6-bisphosphate + H+ | cytosol | 2.7.1.56 | U1E_RS14675 and U1E_RS07200 | -
ATPD-glucose 6-phosphotransferase | ATP + beta D-glucose -> ADP + beta-D-glucose 6-phosphate + H+ | cytosol | 2.7.1.1 | U1E_RS11250 | -
Phosphofructokinase | ATP + D-Tagatose 6-phosphate -> ADP + H+ + D-Tagatose 1,6-biphosphate | cytosol | 2.7.1.11 | (U1E_RS14675 and U1E_RS07200) or U1E_RS11980 | -